Phenylalanine, tyrosine and tryptophan biosynthesis in an organism or community that the file does not name
Subsystem of GCF_964240515.1 (pascalaldo/bigg_models_data), a genome-scale metabolic model of an organism or community that the file does not name. It holds 3 reactions and 3 genes.
The model file names no subsystems; reactions are grouped by the subsystem or pathway that their identifiers have in BiGG, VMH, KEGG or MetaCyc, so a group may be only a fragment of its pathway.

1. Anthranilate synthase 2 (ANS2), EC 4.1.3.27
   Chorismate + Ammonium -> Anthranilate + H2O + H+ + Pyruvate  (cytosol)
   Genes: CLOINNGCF_964240515_06985 and CLOINNGCF_964240515_06990

2. L-Arogenate hydro-lyase (AROH), EC 4.2.1.51, 4.2.1.91
   L-Arogenate -> CO2 + H2O + L-Phenylalanine  (cytosol)
   Genes: CLOINNGCF_964240515_13430

3. C4HP
   3-(4-Hydroxyphenyl)pyruvate + H+ <-> 4-Hydroxyphenylacetaldehyde + CO2  (cytosol)

Genes: CLOINNGCF_964240515_06985, CLOINNGCF_964240515_06990, CLOINNGCF_964240515_13430